Klebsiella_oxytoca_Metacyc (JunGeng/Microbiota-D3): Calvin-Benson-Bassham cycle
Organism: Klebsiella oxytoca
9 reactions and 18 genes.

1. fructose-1,6-bisphosphatase;fructose 1,6-bisphosphatase;fructose-1,6-biphosphate phosphatase (F16BDEPHOS-RXN), EC 3.1.3.11
   beta-D-fructose 1,6-bisphosphate + H2O => beta-D-fructofuranose 6-phosphate + phosphate  (system)
   Genes: WP_004098053.1 or WP_014227259.1 or WP_014228141.1 or WP_025108127.1

2. transketolase;D-fructose 6-phosphate:D-glyceraldehyde-3-phosphate glycolaldehydetransferase (2TRANSKETO-RXN), EC 2.2.1.1
   D-erythrose 4-phosphate + D-xylulose 5-phosphate <=> beta-D-fructofuranose 6-phosphate + D-glyceraldehyde 3-phosphate  (system)
   Genes: WP_004848651.1 or WP_004854129.1 or WP_014228507.1 or WP_014230259.1 or WP_032750864.1 or WP_047724196.1

3. fructose-bisphosphate aldolase;fructose-1,6-bisphosphate aldolase;D-fructose-1,6-bisphosphate D-glyceraldehyde-3-phosphate-lyase (glycerone-phosphate-forming);fructose bisphosphate aldolase;D-fructose 1,6-bisphosphate aldolase (F16ALDOLASE-RXN), EC 4.1.2.13
   beta-D-fructose 1,6-bisphosphate <=> glycerone phosphate + D-glyceraldehyde 3-phosphate  (system)
   Genes: WP_004851066.1 or WP_004852587.1 or WP_009654956.1

4. triose phosphate isomerase;D-glyceraldehyde-3-phosphate aldose-ketose-isomerase;triosephosphate isomerase;triose-phosphate isomerase (TRIOSEPISOMERIZATION-RXN), EC 5.3.1.1
   D-glyceraldehyde 3-phosphate <=> glycerone phosphate  (system)
   Genes: tpiA [WP_004106939.1]

5. sedoheptulose-1,7-bisphosphate aldolase;sedoheptulose bisphosphate aldolase (SEDOBISALDOL-RXN)
   glycerone phosphate + D-erythrose 4-phosphate <=> D-sedoheptulose 1,7-bisphosphate  (system)
   Genes: WP_009654956.1

6. transketolase;sedoheptulose-7-phosphate:D-glyceraldehyde-3-phosphate glycoaldehyde transferase (1TRANSKETO-RXN), EC 2.2.1.1
   Sedoheptulose7-phosphate + D-glyceraldehyde 3-phosphate <=> ribose-5-phosphate + D-xylulose 5-phosphate  (system)
   Genes: WP_004848651.1 or WP_004854129.1 or WP_014228507.1 or WP_014230259.1 or WP_032750864.1 or WP_047724196.1

7. ribose-5-phosphate isomerase;ribose-5-phosphate isomerase A;ribose 5-phosphate isomerase (RIB5PISOM-RXN), EC 5.3.1.6
   ribose-5-phosphate <=> D-ribulose 5-phosphate  (system)
   Genes: WP_004125006.1 or WP_032747528.1

8. ribulose-phosphate 3-epimerase;ribulose phosphate 3-epimerase;pentose-5-phosphate 3-epimerase (RIBULP3EPIM-RXN), EC 5.1.3.1
   D-ribulose 5-phosphate <=> D-xylulose 5-phosphate  (system)
   Genes: WP_004126039.1

9. phosphoglycerate kinase;3-phosphoglycerate kinase (PHOSGLYPHOS-RXN), EC 2.7.2.3
   ATP + 3-phospho-D-glycerate <=> ADP + 3-phospho-D-glyceroyl-phosphate  (system)
   Genes: WP_004125049.1

Genes: WP_004098053.1, WP_014227259.1, WP_014228141.1, WP_025108127.1, WP_004851066.1, WP_004852587.1, WP_009654956.1, WP_004848651.1, WP_004854129.1, WP_014228507.1, WP_014230259.1, WP_032750864.1, WP_047724196.1, WP_004126039.1, WP_004125006.1, WP_032747528.1, tpiA, WP_004125049.1